One subsystem of Path2Models BMID000000140875, a genome-scale metabolic model of Aeromonas salmonicida (strain A449): 2 reactions and 4 genes.
The model assigns no subsystems; reactions are grouped by the KEGG pathway of their KEGG reaction, so a group may be only a fragment of its pathway. Arrows are two-way because the pipeline did not curate directions.

reaction | equation | compartment | EC | gene rule | PMID
Penicillin hydrolase | H2O + penicillin <-> penicilloic acid | intracellular | 3.5.2.6 | ASA_1191 or ASA_3612 or ASA_4346 | -
R04872 | isopenicillin N(1-) + 2 H2O <-> N-[(5S)-5-ammonio-5-carboxylatopentanoyl]-L-cysteinyl-D-valinate + dioxygen | intracellular | 1.21.3.1 | ASA_3563 | -

Genes: ASA_1191, ASA_3612, ASA_4346, ASA_3563

Subsystem: Penicillin and cephalosporin biosynthesis